Glycerophospholipid metabolism in Clostridium sp. CAG:7
Subsystem of 1262832.0 (lanl/friendlyNets), a genome-scale metabolic model of Clostridium sp. CAG:7. It holds 5 reactions and 3 genes.
The model file names no subsystems; reactions are grouped by the subsystem or pathway that their identifiers have in BiGG, VMH, KEGG or MetaCyc, so a group may be only a fragment of its pathway.

- Glycerophosphocholine + H2O -> Choline + H+ + Glycerol-3-phosphate in the cytosol. sn-Glycero-3-phosphocholine glycerophosphohydrolase (EC 3.1.4.2, 3.1.4.46), encoded by CCY44527.1 or CCY41564.1.
- NADP + Glycerol-3-phosphate <-> Glycerone-phosphate + NADPH + H+ in the cytosol. sn-Glycerol-3-phosphate:NADP+ 2-oxidoreductase (EC 1.1.1.94), encoded by CCY41025.1.
- NAD + Glycerol-3-phosphate <-> NADH + H+ + Glycerone-phosphate in the cytosol. sn-Glycerol-3-phosphate:NAD+ 2-oxidoreductase (EC 1.1.1.8, 1.1.1.94), encoded by CCY41025.1.
- CTP + Glycerol-3-phosphate -> PPi + CDPglycerol in the cytosol. CTP:sn-glycerol-3-phosphate cytidylyltransferase (EC 2.7.7.39), no gene assigned.
- Glycerophosphoethanolamine + H2O -> Aminoethanol + H+ + Glycerol-3-phosphate in the cytosol. sn-Glycero-3-phosphoethanolamine glycerophosphohydrolase (EC 3.1.4.2, 3.1.4.46), encoded by CCY44527.1 or CCY41564.1.

Genes: CCY41025.1, CCY44527.1, CCY41564.1